One subsystem of Model Exported from COBRA Toolbox (emilpaulitz/PCM), a genome-scale metabolic model of Arabidopsis thaliana: 6 reactions and 18 genes.

reaction | equation | compartment | EC | gene rule | PMID
Chorismate pyruvate-lyase (amino-accepting) | Glutamine + Chorismate -> Pyruvate + Glutamate + H+, proton + Anthranilate | chloroplast | 4.1.3.27 | (AT1G24807 [At1g24807] and ASA2 [At2g29690] and AT3G55870 [At3g55870] and AT5G57890 [At5g57890]) or (AT1G24909 [At1g24909] and ASA2 [At2g29690] and AT3G55870 [At3g55870] and AT5G57890 [At5g57890]) or (ASB1 [At1g25220] and ASA2 [At2g29690] and AT3G55870 [At3g55870] and AT5G57890 [At5g57890]) or (AT1G24807 [At1g24807] and ASA2 [At2g29690] and ASA1 [At5g05730] and AT5G57890 [At5g57890]) or (AT1G24909 [At1g24909] and ASA2 [At2g29690] and ASA1 [At5g05730] and AT5G57890 [At5g57890]) or (ASB1 [At1g25220] and ASA2 [At2g29690] and ASA1 [At5g05730] and AT5G57890 [At5g57890]) | -
(1S,2R)-1-C-(indol-3-yl)glycerol 3-phosphate D-glyceraldehyde-3-phosphate-lyase | Indoleglycerol phosphate <-> 2 H+, proton + Glyceraldehyde 3-phosphate + Indole | chloroplast | 4.2.1.20, 4.1.2.8 | (TSA1 [At3g54640] and (lcl_NC_055990.1_prot_XP_042471129.1_4069 or lcl_NC_055990.1_prot_XP_042471130.1_4070 or lcl_NC_056004.1_prot_XP_042442596.1_1437 or lcl_NC_056005.1_prot_XP_042445091.1_1373)) or (TSA1 [At3g54640] and (lcl_NC_055990.1_prot_XP_042471129.1_4069 or lcl_NC_055990.1_prot_XP_042471130.1_4070 or lcl_NC_056004.1_prot_XP_042442596.1_1437 or lcl_NC_056005.1_prot_XP_042445091.1_1373)) | -
N-(5-Phospho-beta-D-ribosyl)anthranilate ketol-isomerase | 3 H+, proton + N-(5-Phospho-D-ribosyl)anthranilate -> 1-(2-Carboxyphenylamino)-1-deoxy-D-ribulose 5-phosphate | chloroplast | 5.3.1.24 | - | -
1-(2-Carboxyphenylamino)-1-deoxy-D-ribulose-5-phosphate carboxy-lyase(cyclizing) | 1-(2-Carboxyphenylamino)-1-deoxy-D-ribulose 5-phosphate -> H2O, water + CO2, carbon dioxide + Indoleglycerol phosphate | chloroplast | 4.1.1.48 | LOC122001424 or LOC122031795 or LOC122033462 | -
L-serine hydro-lyase (adding indole; L-tryptophan-forming) | Serine + Indole -> H2O, water + L-Tryptophan | chloroplast | 4.2.1.20 | (TSA1 [At3g54640] and (lcl_NC_055990.1_prot_XP_042471129.1_4069 or lcl_NC_055990.1_prot_XP_042471130.1_4070 or lcl_NC_056004.1_prot_XP_042442596.1_1437 or lcl_NC_056005.1_prot_XP_042445091.1_1373)) or (TSA1 [At3g54640] and (lcl_NC_055990.1_prot_XP_042471129.1_4069 or lcl_NC_055990.1_prot_XP_042471130.1_4070 or lcl_NC_056004.1_prot_XP_042442596.1_1437 or lcl_NC_056005.1_prot_XP_042445091.1_1373)) | -
N-(5-Phospho-D-ribosyl)anthranilate:pyrophosphate phosphoribosyl-transferase | Diphosphate, Pyrophosphate + N-(5-Phospho-D-ribosyl)anthranilate <-> Anthranilate + 5-Phosphoribosyl 1-pyrophosphate | chloroplast | 2.4.2.18 | LOC122012309 or LOC122016495 or LOC122037995 | -

Genes: TSA1, lcl_NC_055990.1_prot_XP_042471129.1_4069, lcl_NC_055990.1_prot_XP_042471130.1_4070, lcl_NC_056004.1_prot_XP_042442596.1_1437, lcl_NC_056005.1_prot_XP_042445091.1_1373, AT1G24807, ASA2, AT3G55870, AT5G57890, AT1G24909, ASB1, ASA1, LOC122012309, LOC122016495, LOC122037995, LOC122001424, LOC122031795, LOC122033462

Subsystem: MetaCyc:L-tryptophan biosynthesis